# Purine metabolism - Brucella canis SVA13
KEGG pathway bcas00230
Organism: Brucella canis SVA13 (Prokaryotes > Bacteria > Alphaproteobacteria > Brucella)
The steps and any description are KEGG's general ones. This genome's genes are matched to them by orthology.
Class: Metabolism > Nucleotide metabolism

[De novo purine biosynthesis, PRPP + glutamine => IMP (module M00048, complete in this genome)]
(1) 5-Phospho-alpha-D-ribose 1-diphosphate + L-Glutamine => 5-Phosphoribosylamine. 5-Phosphoribosylamine + Diphosphate + L-Glutamate <=> L-Glutamine + 5-Phospho-alpha-D-ribose 1-diphosphate + H2O (R01072, EC 2.4.2.14). Catalysed by amidophosphoribosyltransferase: DA85_02135.
(2) 5-Phosphoribosylamine => 5'-Phosphoribosylglycinamide. ATP + 5-Phosphoribosylamine + Glycine <=> ADP + Orthophosphate + 5'-Phosphoribosylglycinamide (R04144, EC 6.3.4.13). Catalysed by phosphoribosylamine---glycine ligase: DA85_01980.
(3) 5'-Phosphoribosylglycinamide => 5'-Phosphoribosyl-N-formylglycinamide. 10-Formyltetrahydrofolate + 5'-Phosphoribosylglycinamide <=> Tetrahydrofolate + 5'-Phosphoribosyl-N-formylglycinamide (R04325, EC 2.1.2.2). Catalysed by phosphoribosylglycinamide formyltransferase 1: DA85_03365.
(4) 5'-Phosphoribosyl-N-formylglycinamide => 2-(Formamido)-N1-(5'-phosphoribosyl)acetamidine. ATP + 5'-Phosphoribosyl-N-formylglycinamide + L-Glutamine + H2O <=> ADP + Orthophosphate + 2-(Formamido)-N1-(5'-phosphoribosyl)acetamidine + L-Glutamate (R04463, EC 6.3.5.3). Catalysed by phosphoribosylformylglycinamidine synthase subunit PurS: DA85_04005; phosphoribosylformylglycinamidine synthase subunit PurQ / glutaminase: DA85_04000; phosphoribosylformylglycinamidine synthase subunit PurL: DA85_03985.
(5) 2-(Formamido)-N1-(5'-phosphoribosyl)acetamidine => Aminoimidazole ribotide. ATP + 2-(Formamido)-N1-(5'-phosphoribosyl)acetamidine <=> ADP + Orthophosphate + Aminoimidazole ribotide (R04208, EC 6.3.3.1). Catalysed by phosphoribosylformylglycinamidine cyclo-ligase: DA85_03370.
(6) Aminoimidazole ribotide => 5-Carboxyamino-1-(5-phospho-D-ribosyl)imidazole. ATP + Aminoimidazole ribotide + HCO3- <=> ADP + Orthophosphate + 5-Carboxyamino-1-(5-phospho-D-ribosyl)imidazole (R07404, EC 6.3.4.18). Catalysed by 5-(carboxyamino)imidazole ribonucleotide synthase: DA85_08390.
(7) 5-Carboxyamino-1-(5-phospho-D-ribosyl)imidazole <=> 1-(5-Phospho-D-ribosyl)-5-amino-4-imidazolecarboxylate (R07405, EC 5.4.99.18). Catalysed by 5-(carboxyamino)imidazole ribonucleotide mutase: purE (DA85_08385).
(8) 1-(5-Phospho-D-ribosyl)-5-amino-4-imidazolecarboxylate <=> 1-(5'-Phosphoribosyl)-5-amino-4-(N-succinocarboxamide)-imidazole. ATP + 1-(5-Phospho-D-ribosyl)-5-amino-4-imidazolecarboxylate + L-Aspartate <=> ADP + Orthophosphate + 1-(5'-Phosphoribosyl)-5-amino-4-(N-succinocarboxamide)-imidazole (R04591, EC 6.3.2.6). Catalysed by phosphoribosylaminoimidazole-succinocarboxamide synthase: DA85_04010.
(9) 1-(5'-Phosphoribosyl)-5-amino-4-(N-succinocarboxamide)-imidazole <=> 1-(5'-Phosphoribosyl)-5-amino-4-imidazolecarboxamide. 1-(5'-Phosphoribosyl)-5-amino-4-(N-succinocarboxamide)-imidazole <=> Fumarate + 1-(5'-Phosphoribosyl)-5-amino-4-imidazolecarboxamide (R04559, EC 4.3.2.2). Catalysed by adenylosuccinate lyase: DA85_04035.
(10) 1-(5'-Phosphoribosyl)-5-amino-4-imidazolecarboxamide => 1-(5'-Phosphoribosyl)-5-formamido-4-imidazolecarboxamide. 10-Formyltetrahydrofolate + 1-(5'-Phosphoribosyl)-5-amino-4-imidazolecarboxamide <=> Tetrahydrofolate + 1-(5'-Phosphoribosyl)-5-formamido-4-imidazolecarboxamide (R04560, EC 2.1.2.3). Catalysed by phosphoribosylaminoimidazolecarboxamide formyltransferase / IMP cyclohydrolase: purH (DA85_08710).
(11) 1-(5'-Phosphoribosyl)-5-formamido-4-imidazolecarboxamide <=> IMP. IMP + H2O <=> 1-(5'-Phosphoribosyl)-5-formamido-4-imidazolecarboxamide (R01127, EC 3.5.4.10). Catalysed by phosphoribosylaminoimidazolecarboxamide formyltransferase / IMP cyclohydrolase: purH.

[Adenine ribonucleotide degradation, AMP => Urate (module M00958, complete in this genome)]
(1) AMP => IMP. Reaction R00181. No gene is listed for this step.
(2) IMP => Inosine. IMP + H2O <=> Inosine + Orthophosphate (R01126, EC 3.1.3.5). Catalysed by 5'/3'-nucleotidase: DA85_04215.
(3) From the substrate of step 1: AMP => Adenosine. AMP + H2O <=> Adenosine + Orthophosphate (R00183, EC 3.1.3.5). Catalysed by 5'/3'-nucleotidase: DA85_04215.
(4) Adenosine => Inosine. Adenosine + H2O <=> Inosine + Ammonia (R01560, EC 3.5.4.4). Catalysed by purine-nucleoside/S-methyl-5'-thioadenosine phosphorylase / adenosine deaminase: DA85_07330.
(5) Inosine <=> Hypoxanthine. Inosine + Orthophosphate <=> Hypoxanthine + alpha-D-Ribose 1-phosphate (R01863, EC 2.4.2.1). Catalysed by purine-nucleoside/S-methyl-5'-thioadenosine phosphorylase / adenosine deaminase: DA85_07330.
(6) Hypoxanthine => Xanthine. Hypoxanthine + NAD+ + H2O <=> Xanthine + NADH + H+ (R01768, EC 1.17.1.4). Catalysed by xanthine dehydrogenase small subunit: DA85_01695; xanthine dehydrogenase large subunit: DA85_01700.
(7) Xanthine => Urate. Xanthine + NAD+ + H2O <=> Urate + NADH + H+ (R02103, EC 1.17.1.4). Catalysed by xanthine dehydrogenase small subunit: DA85_01695; xanthine dehydrogenase large subunit: DA85_01700.

[Guanine ribonucleotide biosynthesis, IMP => GDP,GTP (module M00050, complete in this genome)]
(1) IMP => Xanthosine 5'-phosphate. IMP + NAD+ + H2O <=> Xanthosine 5'-phosphate + NADH + H+ (R01130, EC 1.1.1.205). Catalysed by IMP dehydrogenase: DA85_12155.
(2) Xanthosine 5'-phosphate => GMP. ATP + Xanthosine 5'-phosphate + Ammonia <=> AMP + Diphosphate + GMP (R01230, EC 6.3.5.2). Catalysed by GMP synthase (glutamine-hydrolysing): guaA (DA85_12200). Alternatively: ATP + Xanthosine 5'-phosphate + L-Glutamine + H2O <=> AMP + Diphosphate + GMP + L-Glutamate (R01231, EC 6.3.5.2). Catalysed by GMP synthase (glutamine-hydrolysing): guaA.
(3) GMP <=> GDP. ATP + GMP <=> ADP + GDP (R00332, EC 2.7.4.8). Catalysed by guanylate kinase: DA85_02210.
(4) GDP <=> GTP. ATP + GDP <=> ADP + GTP (R00330, EC 2.7.4.6). Catalysed by nucleoside-diphosphate kinase: ndk (DA85_03290).

[Adenine ribonucleotide biosynthesis, IMP => ADP,ATP (module M00049, complete in this genome)]
(1) IMP => N6-(1,2-Dicarboxyethyl)-AMP. GTP + IMP + L-Aspartate <=> GDP + Orthophosphate + N6-(1,2-Dicarboxyethyl)-AMP (R01135, EC 6.3.4.4). Catalysed by adenylosuccinate synthase: DA85_08105.
(2) N6-(1,2-Dicarboxyethyl)-AMP => AMP. N6-(1,2-Dicarboxyethyl)-AMP <=> Fumarate + AMP (R01083, EC 4.3.2.2). Catalysed by adenylosuccinate lyase: DA85_04035.
(3) AMP <=> ADP. ATP + AMP <=> 2 ADP (R00127, EC 2.7.4.3). Catalysed by adenylate kinase: DA85_03445, DA85_05805.
(4) ADP <=> ATP. ATP + NDP <=> ADP + Nucleoside triphosphate (R00331, EC 2.7.4.6). Catalysed by nucleoside-diphosphate kinase: ndk.

[Deoxyribonucleotide biosynthesis, ADP/GDP/CDP/UDP => dATP/dGTP/dCTP/dUTP (module M00053, complete in this genome)]
(1) ADP => dADP. dADP + Thioredoxin disulfide + H2O <=> Thioredoxin + ADP (R02017, EC 1.17.4.1). Catalysed by ribonucleoside-diphosphate reductase alpha chain: DA85_12005, DA85_04970; ribonucleoside-diphosphate reductase beta chain: DA85_12010.
(2) dADP <=> dATP. ATP + dADP <=> ADP + dATP (R01137, EC 2.7.4.6). Catalysed by nucleoside-diphosphate kinase: ndk.
(3) New starting compound: GDP => dGDP. dGDP + Thioredoxin disulfide + H2O <=> GDP + Thioredoxin (R02019, EC 1.17.4.1). Catalysed by ribonucleoside-diphosphate reductase alpha chain: DA85_12005, DA85_04970; ribonucleoside-diphosphate reductase beta chain: DA85_12010.
(4) dGDP <=> dGTP. ATP + dGDP <=> ADP + dGTP (R01857, EC 2.7.4.6). Catalysed by nucleoside-diphosphate kinase: ndk.
(5) New starting compound: CDP => dCDP. dCDP + Thioredoxin disulfide + H2O <=> Thioredoxin + CDP (R02024, EC 1.17.4.1). Catalysed by ribonucleoside-diphosphate reductase alpha chain: DA85_12005, DA85_04970; ribonucleoside-diphosphate reductase beta chain: DA85_12010.
(6) dCDP => dCTP. ATP + dCDP <=> ADP + dCTP (R02326, EC 2.7.4.6). Catalysed by nucleoside-diphosphate kinase: ndk.
(7) New starting compound: UDP => dUDP. dUDP + Thioredoxin disulfide + H2O <=> Thioredoxin + UDP (R02018, EC 1.17.4.1). Catalysed by ribonucleoside-diphosphate reductase alpha chain: DA85_12005, DA85_04970; ribonucleoside-diphosphate reductase beta chain: DA85_12010.
(8) dUDP => dUTP. ATP + dUDP <=> ADP + dUTP (R02331, EC 2.7.4.6). Catalysed by nucleoside-diphosphate kinase: ndk.

[Guanine ribonucleotide degradation, GMP => Urate (module M00959, complete in this genome)]
(1) GMP => Guanosine. GMP + H2O <=> Guanosine + Orthophosphate (R01227, EC 3.1.3.5). Catalysed by 5'/3'-nucleotidase: DA85_04215.
(2) Guanosine <=> Guanine. Guanosine + Orthophosphate <=> Guanine + alpha-D-Ribose 1-phosphate (R02147, EC 2.4.2.1). Catalysed by purine-nucleoside/S-methyl-5'-thioadenosine phosphorylase / adenosine deaminase: DA85_07330.
(3) Guanine => Xanthine. Guanine + H2O <=> Xanthine + Ammonia (R01676, EC 3.5.4.3). Catalysed by guanine deaminase: DA85_01720.
(4) Xanthine => Urate. Reaction R02103 (DA85_01695, DA85_01700), as in step 7 of module M00958.

[Further reactions]
  5-Hydroxyisourate => 5-Hydroxy-2-oxo-4-ureido-2,5-dihydro-1H-imidazole-5-carboxylate. 5-Hydroxyisourate + H2O <=> 5-Hydroxy-2-oxo-4-ureido-2,5-dihydro-1H-imidazole-5-carboxylate (R06601, EC 3.5.2.17). Catalysed by 5-hydroxyisourate hydrolase: DA85_02430.
  (S)-Allantoin <=> Allantoate. (S)-Allantoin + H2O <=> Allantoate (R02425, EC 3.5.2.5). Catalysed by allantoinase: DA85_01685.
  D-Ribose 5-phosphate => 5-Phospho-alpha-D-ribose 1-diphosphate. ATP + D-Ribose 5-phosphate <=> AMP + 5-Phospho-alpha-D-ribose 1-diphosphate (R01049, EC 2.7.6.1). Catalysed by ribose-phosphate pyrophosphokinase: DA85_07350.
  1-(5'-Phosphoribosyl)-5-amino-4-imidazolecarboxamide <=> 5-Amino-4-imidazolecarboxyamide. 1-(5'-Phosphoribosyl)-5-amino-4-imidazolecarboxamide + Diphosphate <=> 5-Amino-4-imidazolecarboxyamide + 5-Phospho-alpha-D-ribose 1-diphosphate (R04378, EC 2.4.2.7). Catalysed by adenine phosphoribosyltransferase: DA85_07390.
  AMP => Adenine. AMP + H2O <=> Adenine + D-Ribose 5-phosphate (R00182, EC 3.2.2.4). Catalysed by AMP nucleosidase: DA85_02960.
  Adenine => Hypoxanthine. Adenine + H2O <=> Hypoxanthine + Ammonia (R01244, EC 3.5.4.2). Catalysed by adenine deaminase: DA85_13615.
  Hypoxanthine => IMP. IMP + Diphosphate <=> Hypoxanthine + 5-Phospho-alpha-D-ribose 1-diphosphate (R01132, EC 2.4.2.8). Catalysed by hypoxanthine phosphoribosyltransferase: DA85_09535.
  dAMP <=> dADP. ATP + dAMP <=> ADP + dADP (R01547, EC 2.7.4.3). Catalysed by adenylate kinase: DA85_03445, DA85_05805.
  dAMP <=> Deoxyadenosine. dAMP + H2O <=> Deoxyadenosine + Orthophosphate (R02088, EC 3.1.3.5, 3.1.3.89). Catalysed by 5'/3'-nucleotidase: DA85_04215; 5'-nucleotidase: DA85_03160.
  AMP <=> Adenine. AMP + Diphosphate <=> Adenine + 5-Phospho-alpha-D-ribose 1-diphosphate (R00190, EC 2.4.2.7). Catalysed by adenine phosphoribosyltransferase: DA85_07390.
  Adenosine <=> Adenine. Adenosine + Orthophosphate <=> Adenine + alpha-D-Ribose 1-phosphate (R01561, EC 2.4.2.1). Catalysed by purine-nucleoside/S-methyl-5'-thioadenosine phosphorylase / adenosine deaminase: DA85_07330.
  Xanthine => Xanthosine 5'-phosphate. Xanthosine 5'-phosphate + Diphosphate <=> Xanthine + 5-Phospho-alpha-D-ribose 1-diphosphate (R02142, EC 2.4.2.22, 2.4.2.8). Catalysed by hypoxanthine phosphoribosyltransferase: DA85_09535; xanthine phosphoribosyltransferase: DA85_04985.
  Xanthosine 5'-phosphate => Xanthosine. Xanthosine 5'-phosphate + H2O <=> Xanthosine + Orthophosphate (R02719, EC 3.1.3.5). Catalysed by 5'/3'-nucleotidase: DA85_04215.
  (S)-Ureidoglycine => (S)-Ureidoglycolate. (S)-Ureidoglycine + H2O <=> (S)-Ureidoglycolate + Ammonia (R05554, EC 3.5.3.26). Catalysed by (S)-ureidoglycine aminohydrolase: DA85_01680.
  (S)-Ureidoglycolate <=> Urea + Glyoxylate. (S)-Ureidoglycolate <=> Glyoxylate + Urea (R00776, EC 4.3.2.3). Catalysed by ureidoglycolate lyase: DA85_02425.
  Urea => HCO3- + Ammonia. Urea + 2 H2O <=> HCO3- + 2 Ammonia (R13420, EC 3.5.1.5). Catalysed by urease subunit alpha: ureC (DA85_01330), ureC (DA85_06505); urease subunit beta: ureB (DA85_01325), ureB (DA85_06500); urease subunit gamma: DA85_06495, ureA (DA85_01315).
  ATP => AMP. ATP + H2O <=> AMP + Diphosphate (R00087, EC 3.6.1.9). Catalysed by nucleoside triphosphate diphosphatase: DA85_05090.
  Guanine => GMP. GMP + Diphosphate <=> Guanine + 5-Phospho-alpha-D-ribose 1-diphosphate (R01229, EC 2.4.2.22, 2.4.2.8). Catalysed by hypoxanthine phosphoribosyltransferase: DA85_09535; xanthine phosphoribosyltransferase: DA85_04985.
  dGTP => dGMP. dGTP + H2O <=> dGMP + Diphosphate (R01855, EC 3.6.1.-). Catalysed by XTP/dITP diphosphohydrolase: DA85_00850.
  dGMP <=> Deoxyguanosine. dGMP + H2O <=> Deoxyguanosine + Orthophosphate (R01968, EC 3.1.3.5, 3.1.3.89). Catalysed by 5'/3'-nucleotidase: DA85_04215; 5'-nucleotidase: DA85_03160.
  dGMP <=> dGDP. ATP + dGMP <=> ADP + dGDP (R02090, EC 2.7.4.8). Catalysed by guanylate kinase: DA85_02210.
  N6-Succino-2-amino-2'-deoxyadenylate => dZMP. N6-Succino-2-amino-2'-deoxyadenylate <=> dZMP + Fumarate (R12851, EC 4.3.2.2). Catalysed by adenylosuccinate lyase: DA85_04035.
  dZMP => dZDP. dZMP + ATP <=> dZDP + ADP (R12852, EC 2.7.4.8). Catalysed by guanylate kinase: DA85_02210.
  dZDP => dZTP. dZDP + ATP <=> dZTP + ADP (R12853, EC 2.7.4.6). Catalysed by nucleoside-diphosphate kinase: ndk.
  dGTP => Deoxyguanosine. dGTP + H2O <=> Deoxyguanosine + Triphosphate (R01856, EC 3.1.5.1). Catalysed by dGTPase: DA85_04165.
  GTP => GMP. GTP + H2O <=> GMP + Diphosphate (R00426, EC 3.6.1.9). Catalysed by nucleoside triphosphate diphosphatase: DA85_05090.
  GTP => Guanosine 3'-diphosphate 5'-triphosphate. ATP + GTP <=> AMP + Guanosine 3'-diphosphate 5'-triphosphate (R00429, EC 2.7.6.5). Catalysed by GTP diphosphokinase / guanosine-3',5'-bis(diphosphate) 3'-diphosphatase: DA85_03090.
  Guanosine 3'-diphosphate 5'-triphosphate <=> Guanosine 3',5'-bis(diphosphate). Guanosine 3'-diphosphate 5'-triphosphate + H2O <=> Guanosine 3',5'-bis(diphosphate) + Orthophosphate (R03409, EC 3.6.1.11, 3.6.1.40). Catalysed by exopolyphosphatase / guanosine-5'-triphosphate,3'-diphosphate pyrophosphatase: DA85_13750, DA85_03570.
  Guanosine 3',5'-bis(diphosphate) <=> GDP. Guanosine 3',5'-bis(diphosphate) + H2O <=> GDP + Diphosphate (R00336, EC 3.1.7.2). Catalysed by GTP diphosphokinase / guanosine-3',5'-bis(diphosphate) 3'-diphosphatase: DA85_03090.
  IDP <=> ITP. ATP + IDP <=> ADP + ITP (R00722, EC 2.7.4.6). Catalysed by nucleoside-diphosphate kinase: ndk.
  ITP => IMP. ITP + H2O <=> IMP + Diphosphate (R00720, EC 3.6.1.66). Catalysed by XTP/dITP diphosphohydrolase: DA85_00850; nucleoside triphosphate diphosphatase: DA85_05090.
  alpha-D-Ribose 1-phosphate <=> D-Ribose 5-phosphate (R01057, EC 5.4.2.2). Catalysed by phosphoglucomutase: DA85_00285.
  XTP => Xanthosine 5'-phosphate. XTP + H2O <=> Xanthosine 5'-phosphate + Diphosphate (R02720, EC 3.6.1.66). Catalysed by XTP/dITP diphosphohydrolase: DA85_00850.
  dIDP <=> dITP. ATP + dIDP <=> ADP + dITP (R03530, EC 2.7.4.6). Catalysed by nucleoside-diphosphate kinase: ndk.
  dITP => 2'-Deoxyinosine 5'-phosphate. dITP + H2O <=> 2'-Deoxyinosine 5'-phosphate + Diphosphate (R03531, EC 3.6.1.66). Catalysed by XTP/dITP diphosphohydrolase: DA85_00850.
  2',3'-Cyclic AMP => 3'-AMP. 2',3'-Cyclic AMP + H2O <=> 3'-AMP (R03537, EC 3.1.4.16). Catalysed by 2',3'-cyclic-nucleotide 2'-phosphodiesterase: DA85_08290.
  3'-AMP => Adenosine. 3'-AMP + H2O <=> Adenosine + Orthophosphate (R01562, EC 3.1.3.6). Catalysed by 5'/3'-nucleotidase: DA85_04215.
  2',3'-Cyclic GMP => Guanosine 3'-phosphate. 2',3'-Cyclic GMP + H2O <=> Guanosine 3'-phosphate (R05135, EC 3.1.4.16). Catalysed by 2',3'-cyclic-nucleotide 2'-phosphodiesterase: DA85_08290.
  Guanosine 3'-phosphate => Guanosine. Guanosine 3'-phosphate + H2O <=> Guanosine + Orthophosphate (R02148, EC 3.1.3.6). Catalysed by 5'/3'-nucleotidase: DA85_04215.
  Sulfate => Adenylyl sulfate. ATP + Sulfate <=> Diphosphate + Adenylyl sulfate (R00529, EC 2.7.7.4). Catalysed by bifunctional enzyme CysN/CysC: DA85_00935; sulfate adenylyltransferase subunit 2: DA85_00930.
  Adenylyl sulfate => 3'-Phosphoadenylyl sulfate. ATP + Adenylyl sulfate <=> ADP + 3'-Phosphoadenylyl sulfate (R00509, EC 2.7.1.25). Catalysed by bifunctional enzyme CysN/CysC: DA85_00935.

[Modules complete in this genome]
  De novo purine biosynthesis, PRPP + glutamine => IMP (M00048)
  Adenine ribonucleotide biosynthesis, IMP => ADP,ATP (M00049)
  Guanine ribonucleotide biosynthesis, IMP => GDP,GTP (M00050)
  Deoxyribonucleotide biosynthesis, ADP/GDP/CDP/UDP => dATP/dGTP/dCTP/dUTP (M00053)
  PRPP biosynthesis, ribose-5P => PRPP (M00005)
  Guanine ribonucleotide degradation, GMP => Urate (M00959)
  Adenine ribonucleotide degradation, AMP => Urate (M00958)
